Benzoate degradation in Bacillus cereus MC67
Subsystem of AGORA2 Bacillus cereus MC67, a genome-scale metabolic model of Bacillus cereus MC67, version 2.01. It holds 3 reactions and 3 genes.

1. 4-oxalocrotonate tautomerase (2HMCOXT), EC 5.3.2.6
   2-Hydroxymuconate <-> 4-Oxalocrotonate  (cytosol)
   Genes: II3_RS11610

2. 1,2-dihydrodihydroxybenzoate dehydrogenase (BZDIOLDH), EC 1.3.1.25
   cis-1,2-dihydroxycyclohexa-3,5-diene-1-carboxylate + Nicotinamide adenine dinucleotide -> Catechol + Carbon dioxide + proton + Nicotinamide adenine dinucleotide - reduced  (cytosol)
   Genes: WP_002157920.1

3. 4-carboxymuconolactone decarboxylase (CMLDC), EC 4.1.1.44
   2-Carboxy-2,5-dihydro-5-oxofuran-2-acetate + proton -> 5-Oxo-4,5-dihydrofuran-2-acetate + Carbon dioxide  (cytosol)
   Genes: WP_002158846.1